model_aferrooxidans_tese (ruirnunes/MicrobialCommunity): Biosynthesis of secondary metabolites (part 1 of 2)
Organism: an organism or community that the file does not name
217 reactions and 209 genes.

- ATP + Sulfate ⇌ Diphosphate + Adenylyl sulfate in the cytoplasmic. ATP + Sulfate <=> Diphosphate + Adenylyl sulfate (EC 2.7.7.4), encoded by Afer_0396. KEGG R00529.
- 2-Phospho-D-glycerate ⇌ Phosphoenolpyruvate + H2O in the cytoplasmic. 2-Phospho-D-glycerate <=> Phosphoenolpyruvate + H2O (EC 4.2.1.11), encoded by Afer_1589. KEGG R00658.
- ADP + Phosphoenolpyruvate → ATP + Pyruvate in the cytoplasmic. ADP + Phosphoenolpyruvate => ATP + Pyruvate (EC 2.7.1.40), encoded by Afer_1114. KEGG R00200.
- CoA + NAD+ + Pyruvate → CO2 + NADH + Acetyl-CoA + H+ in the cytoplasmic. Pyruvate + CoA + NAD+ => Acetyl-CoA + CO2 + NADH + H+ (EC 1.2.4.1, 2.3.1.12, 1.8.1.4), encoded by Afer_0824 or Afer_0713 or Afer_0825 or Afer_0717 or Afer_0826 or Afer_0823 or Afer_0293. KEGG R00209.
- Propanoyl-CoA + Acetyl-CoA ⇌ 2-Methylacetoacetyl-CoA + CoA in the cytoplasmic. Propanoyl-CoA + Acetyl-CoA <=> CoA + 2-Methylacetoacetyl-CoA (EC 2.3.1.9, 2.3.1.16), encoded by Afer_0261 or Afer_0085 or Afer_1370 or Afer_0106. KEGG R00927.
- (2S,3S)-3-Hydroxy-2-methylbutanoyl-CoA + NAD+ ⇌ 2-Methylacetoacetyl-CoA + NADH + H+ in the cytoplasmic. (2S,3S)-3-Hydroxy-2-methylbutanoyl-CoA + NAD+ <=> 2-Methylacetoacetyl-CoA + NADH + H+ (EC 1.1.1.35, 1.1.1.178), encoded by Afer_1779 or Afer_0222 or Afer_1527 or Afer_0715 or Afer_0715 or Afer_1375. KEGG R04203.
- Oxaloacetate + H2O + Acetyl-CoA → CoA + Citrate in the cytoplasmic. Acetyl-CoA + H2O + Oxaloacetate => Citrate + CoA (EC 2.3.3.3, 2.3.3.1), encoded by Afer_1835. KEGG R00351.
- Citrate ⇌ cis-Aconitate + H2O in the cytoplasmic. Citrate <=> cis-Aconitate + H2O (EC 4.2.1.3), encoded by Afer_1408. KEGG R01325.
- Isocitrate ⇌ cis-Aconitate + H2O in the cytoplasmic. Isocitrate <=> cis-Aconitate + H2O (EC 4.2.1.3), encoded by Afer_1408. KEGG R01900.
- L-Serine + Acetyl-CoA → O-Acetyl-L-serine + CoA in the cytoplasmic. L-Serine + Acetyl-CoA => O-Acetyl-L-serine + CoA (EC 6.2.1.63), no gene assigned. KEGG R00586.
- O-Acetyl-L-serine + Hydrogen sulfide → L-Cysteine + Acetate in the cytoplasmic. O-Acetyl-L-serine + Hydrogen sulfide => L-Cysteine + Acetate (EC 2.5.1.65, 2.5.1.47), encoded by Afer_1336 or Afer_0269. KEGG R00897.
- Acetate + CoA + ATP → Diphosphate + AMP + Acetyl-CoA in the cytoplasmic. ATP + Acetate + CoA => AMP + Diphosphate + Acetyl-CoA (EC 6.2.1.1), encoded by Afer_1286 or Afer_1149 or Afer_1641. KEGG R00235.
- H2O + 3-Methyl-2-oxobutanoic acid + Acetyl-CoA → CoA + alpha-Isopropylmalate in the cytoplasmic. Acetyl-CoA + 3-Methyl-2-oxobutanoic acid + H2O => alpha-Isopropylmalate + CoA (EC 2.3.3.13), encoded by Afer_1529. KEGG R01213.
- alpha-Isopropylmalate ⇌ H2O + 2-Isopropylmaleate in the cytoplasmic. alpha-Isopropylmalate <=> 2-Isopropylmaleate + H2O (EC 4.2.1.33), encoded by Afer_1534 or Afer_1533. KEGG R03968.
- (2R,3S)-3-Isopropylmalate ⇌ H2O + 2-Isopropylmaleate in the cytoplasmic. (2R,3S)-3-Isopropylmalate <=> 2-Isopropylmaleate + H2O (EC 4.2.1.33), encoded by Afer_1534 or Afer_1533. KEGG R04001.
- 2 Acetyl-CoA ⇌ Acetoacetyl-CoA + CoA in the cytoplasmic. 2 Acetyl-CoA <=> CoA + Acetoacetyl-CoA (EC 2.3.1.9, 2.3.1.16), encoded by Afer_0106. KEGG R00238.
- (S)-3-Hydroxybutanoyl-CoA + NAD+ ⇌ Acetoacetyl-CoA + NADH + H+ in the cytoplasmic. (S)-3-Hydroxybutanoyl-CoA + NAD+ <=> Acetoacetyl-CoA + NADH + H+ (EC 1.1.1.35), encoded by Afer_1779 or Afer_0715 or Afer_0222 or Afer_1527 or Afer_1375. KEGG R01975.
- ATP + HCO3- + Acetyl-CoA + H+ → ADP + Orthophosphate + Malonyl-CoA in the cytoplasmic. ATP + Acetyl-CoA + HCO3- => ADP + Orthophosphate + Malonyl-CoA (EC 6.4.1.2), encoded by Afer_0730 or Afer_1032. KEGG R00742.
- L-Glutamate + Acetyl-CoA ⇌ N-Acetyl-L-glutamate + CoA in the cytoplasmic. Acetyl-CoA + L-Glutamate <=> CoA + N-Acetyl-L-glutamate (EC 2.3.1.1), encoded by Afer_1664. KEGG R00259.
- N-Acetyl-L-glutamate + ATP ⇌ ADP + N-Acetyl-L-glutamate 5-phosphate in the cytoplasmic. ATP + N-Acetyl-L-glutamate <=> ADP + N-Acetyl-L-glutamate 5-phosphate (EC 2.7.2.8), encoded by Afer_1663. KEGG R02649.
- NADP+ + N-Acetyl-L-glutamate 5-semialdehyde + Orthophosphate ⇌ NADPH + N-Acetyl-L-glutamate 5-phosphate + H+ in the cytoplasmic. N-Acetyl-L-glutamate 5-semialdehyde + Orthophosphate + NADP+ <=> N-Acetyl-L-glutamate 5-phosphate + NADPH + H+ (EC 1.2.1.38), encoded by Afer_1665. KEGG R03443.
- Glyoxylate + H2O + Acetyl-CoA → (S)-Malate + CoA in the cytoplasmic. Acetyl-CoA + H2O + Glyoxylate => (S)-Malate + CoA (EC 2.3.3.9), no gene assigned. KEGG R00472.
- (S)-Malate ⇌ Fumarate + H2O in the cytoplasmic. (S)-Malate <=> Fumarate + H2O (EC 4.2.1.2), encoded by Afer_1786. KEGG R01082.
- 1-(5'-Phosphoribosyl)-5-amino-4-(N-succinocarboxamide)-imidazole ⇌ Fumarate + 1-(5'-Phosphoribosyl)-5-amino-4-imidazolecarboxamide in the cytoplasmic. 1-(5'-Phosphoribosyl)-5-amino-4-(N-succinocarboxamide)-imidazole <=> Fumarate + 1-(5'-Phosphoribosyl)-5-amino-4-imidazolecarboxamide (EC 4.3.2.2), encoded by Afer_1956. KEGG R04559.
- N-(L-Arginino)succinate ⇌ Fumarate + L-Arginine in the cytoplasmic. N-(L-Arginino)succinate <=> Fumarate + L-Arginine (EC 4.3.2.1), encoded by Afer_1658. KEGG R01086.
- 10-Formyltetrahydrofolate + 1-(5'-Phosphoribosyl)-5-amino-4-imidazolecarboxamide ⇌ Tetrahydrofolate + 1-(5'-Phosphoribosyl)-5-formamido-4-imidazolecarboxamide in the cytoplasmic. 10-Formyltetrahydrofolate + 1-(5'-Phosphoribosyl)-5-amino-4-imidazolecarboxamide <=> Tetrahydrofolate + 1-(5'-Phosphoribosyl)-5-formamido-4-imidazolecarboxamide, no gene assigned. KEGG R04560.
- 5,10-Methylenetetrahydrofolate + H2O + 3-Methyl-2-oxobutanoic acid ⇌ Tetrahydrofolate + 2-Dehydropantoate in the cytoplasmic. 5,10-Methylenetetrahydrofolate + 3-Methyl-2-oxobutanoic acid + H2O <=> Tetrahydrofolate + 2-Dehydropantoate (EC 2.1.2.11), encoded by Afer_0040. KEGG R01226.
- Tetrahydrofolate + Glycine + NAD+ → 5,10-Methylenetetrahydrofolate + Ammonia + CO2 + NADH + H+ in the cytoplasmic. Glycine + Tetrahydrofolate + NAD+ => 5,10-Methylenetetrahydrofolate + Ammonia + CO2 + NADH + H+ (EC 1.4.4.2, 2.1.2.10, 1.8.1.4), encoded by Afer_0717 or Afer_1119 or Afer_1118 or Afer_0293 or Afer_0826 or Afer_1120. KEGG R01221.
- 5,10-Methylenetetrahydrofolate + Glycine + H2O ⇌ L-Serine + Tetrahydrofolate in the cytoplasmic. 5,10-Methylenetetrahydrofolate + Glycine + H2O <=> Tetrahydrofolate + L-Serine (EC 2.1.2.1), encoded by Afer_1805. KEGG R00945.
- CDP-diacylglycerol + L-Serine → Phosphatidylserine + CMP in the cytoplasmic. CDP-diacylglycerol + L-Serine => CMP + Phosphatidylserine (EC 2.7.8.8), no gene assigned. KEGG R01800.
- Phosphatidylserine → Phosphatidylethanolamine + CO2 in the cytoplasmic. Phosphatidylserine => Phosphatidylethanolamine + CO2 (EC 4.1.1.65), encoded by Afer_0625. KEGG R02055.
- L-Serine + Indole → L-Tryptophan + H2O in the cytoplasmic. L-Serine + Indole => L-Tryptophan + H2O (EC 4.2.1.122, 4.2.1.20), encoded by Afer_1094 or Afer_1095. KEGG R00674.
- L-Serine + Indoleglycerol phosphate → D-Glyceraldehyde 3-phosphate + L-Tryptophan + H2O in the cytoplasmic. L-Serine + Indoleglycerol phosphate => L-Tryptophan + D-Glyceraldehyde 3-phosphate + H2O (EC 4.2.1.20), encoded by Afer_1095 or (Afer_1095 and Afer_1094). KEGG R02722.
- D-Glyceraldehyde 3-phosphate + Sedoheptulose 7-phosphate ⇌ D-Ribose 5-phosphate + D-Xylulose 5-phosphate in the cytoplasmic. Sedoheptulose 7-phosphate + D-Glyceraldehyde 3-phosphate <=> D-Ribose 5-phosphate + D-Xylulose 5-phosphate (EC 2.2.1.1), encoded by Afer_0166. KEGG R01641.
- D-Ribose 5-phosphate ⇌ D-Ribulose 5-phosphate in the cytoplasmic. D-Ribose 5-phosphate <=> D-Ribulose 5-phosphate (EC 5.3.1.6), encoded by Afer_1196. KEGG R01056.
- D-Xylulose 5-phosphate ⇌ D-Ribulose 5-phosphate in the cytoplasmic. D-Xylulose 5-phosphate <=> D-Ribulose 5-phosphate (EC 5.1.3.1), encoded by Afer_0165. KEGG R01529.
- D-Ribulose 5-phosphate → L-3,4-Dihydroxybutan-2-one 4-phosphate + Formate in the cytoplasmic. D-Ribulose 5-phosphate => L-3,4-Dihydroxybutan-2-one 4-phosphate + Formate (EC 4.1.99.12), encoded by Afer_1683. KEGG R07281.
- L-3,4-Dihydroxybutan-2-one 4-phosphate + 5-Amino-6-(1-D-ribitylamino)uracil → 6,7-Dimethyl-8-(D-ribityl)lumazine + Orthophosphate + 2 H2O in the cytoplasmic. 5-Amino-6-(1-D-ribitylamino)uracil + L-3,4-Dihydroxybutan-2-one 4-phosphate => 6,7-Dimethyl-8-(D-ribityl)lumazine + 2 H2O + Orthophosphate (EC 2.5.1.78), encoded by Afer_1682. KEGG R04457.
- 2 6,7-Dimethyl-8-(D-ribityl)lumazine → 5-Amino-6-(1-D-ribitylamino)uracil + Riboflavin in the cytoplasmic. 2 6,7-Dimethyl-8-(D-ribityl)lumazine => Riboflavin + 5-Amino-6-(1-D-ribitylamino)uracil (EC 2.5.1.9), encoded by Afer_1684. KEGG R00066.
- ATP + Riboflavin → ADP + FMN in the cytoplasmic. ATP + Riboflavin => ADP + FMN (EC 2.7.1.26), encoded by Afer_0641. KEGG R00549.
- ATP + FMN ⇌ Diphosphate + FAD in the cytoplasmic. ATP + FMN <=> Diphosphate + FAD (EC 2.7.7.2), encoded by Afer_0641. KEGG R00161.
- D-Ribose 5-phosphate + ATP ⇌ AMP + 5-Phospho-alpha-D-ribose 1-diphosphate in the cytoplasmic. ATP + D-Ribose 5-phosphate <=> AMP + 5-Phospho-alpha-D-ribose 1-diphosphate (EC 2.7.6.1), encoded by Afer_1597. KEGG R01049.
- 5-Phosphoribosylamine + Diphosphate + L-Glutamate ⇌ L-Glutamine + 5-Phospho-alpha-D-ribose 1-diphosphate + H2O in the cytoplasmic. 5-Phosphoribosylamine + Diphosphate + L-Glutamate <=> L-Glutamine + 5-Phospho-alpha-D-ribose 1-diphosphate + H2O (EC 2.4.2.14), encoded by Afer_1942. KEGG R01072.
- L-Glutamine + 5'-Phosphoribosyl-N-formylglycinamide + ATP + H2O → ADP + Orthophosphate + L-Glutamate + 2-(Formamido)-N1-(5'-phosphoribosyl)acetamidine in the cytoplasmic. ATP + 5'-Phosphoribosyl-N-formylglycinamide + L-Glutamine + H2O => ADP + Orthophosphate + 2-(Formamido)-N1-(5'-phosphoribosyl)acetamidine + L-Glutamate (EC 6.3.5.3), encoded by Afer_1954 and Afer_1952 and Afer_1953. KEGG R04463.
- N-Acetylornithine + 2-Oxoglutarate ⇌ N-Acetyl-L-glutamate 5-semialdehyde + L-Glutamate in the cytoplasmic. N-Acetylornithine + 2-Oxoglutarate <=> N-Acetyl-L-glutamate 5-semialdehyde + L-Glutamate (EC 2.6.1.11), encoded by Afer_0941 or Afer_0575 or Afer_1662 or Afer_0700. KEGG R02283.
- Glycine + 2-Oxoglutarate ⇌ Glyoxylate + L-Glutamate in the cytoplasmic. Glycine + 2-Oxoglutarate <=> Glyoxylate + L-Glutamate (EC 2.6.1.44, 2.6.1.4), no gene assigned. KEGG R00372.
- L-Phenylalanine + 2-Oxoglutarate ⇌ Phenylpyruvate + L-Glutamate in the cytoplasmic. L-Phenylalanine + 2-Oxoglutarate <=> Phenylpyruvate + L-Glutamate (EC 2.6.1.57, 2.6.1.5, 2.6.1.1, 2.6.1.9), encoded by Afer_1531 or Afer_1110. KEGG R00694.
- L-Tyrosine + 2-Oxoglutarate ⇌ 3-(4-Hydroxyphenyl)pyruvate + L-Glutamate in the cytoplasmic. L-Tyrosine + 2-Oxoglutarate <=> 3-(4-Hydroxyphenyl)pyruvate + L-Glutamate (EC 2.6.1.57, 2.6.1.5, 2.6.1.1, 2.6.1.9), encoded by Afer_1531 or Afer_1110. KEGG R00734.
- ATP + L-Glutamate → ADP + L-Glutamyl 5-phosphate in the cytoplasmic. ATP + L-Glutamate => ADP + L-Glutamyl 5-phosphate (EC 2.7.2.11), encoded by Afer_0774. KEGG R00239.
- NADPH + L-Glutamyl 5-phosphate + H+ → L-Glutamate 5-semialdehyde + NADP+ + Orthophosphate in the cytoplasmic. L-Glutamyl 5-phosphate + NADPH + H+ => L-Glutamate 5-semialdehyde + Orthophosphate + NADP+ (EC 1.2.1.41), encoded by Afer_0782. KEGG R03313.
- L-Glutamate 5-semialdehyde ⇌ (S)-1-Pyrroline-5-carboxylate + H2O in the cytoplasmic. L-Glutamate 5-semialdehyde <=> (S)-1-Pyrroline-5-carboxylate + H2O, no gene assigned. KEGG R03314.
- NADPH + (S)-1-Pyrroline-5-carboxylate + H+ → NADP+ + L-Proline in the cytoplasmic. (S)-1-Pyrroline-5-carboxylate + NADPH + H+ => L-Proline + NADP+ (EC 1.5.1.2), encoded by Afer_0357. KEGG R01251.
- (S)-1-Pyrroline-5-carboxylate + NADH + H+ → NAD+ + L-Proline in the cytoplasmic. (S)-1-Pyrroline-5-carboxylate + NADH + H+ => L-Proline + NAD+ (EC 1.5.1.2), encoded by Afer_0357. KEGG R01248.
- L-Isoleucine + 2-Oxoglutarate ⇌ (S)-3-Methyl-2-oxopentanoic acid + L-Glutamate in the cytoplasmic. L-Isoleucine + 2-Oxoglutarate <=> (S)-3-Methyl-2-oxopentanoic acid + L-Glutamate (EC 2.6.1.42), encoded by Afer_1537. KEGG R02199.
- L-Valine + 2-Oxoglutarate ⇌ L-Glutamate + 3-Methyl-2-oxobutanoic acid in the cytoplasmic. L-Valine + 2-Oxoglutarate <=> 3-Methyl-2-oxobutanoic acid + L-Glutamate (EC 2.6.1.42, 2.6.1.6), encoded by Afer_1537. KEGG R01214.
- O-Phospho-L-serine + 2-Oxoglutarate ⇌ 3-Phosphonooxypyruvate + L-Glutamate in the cytoplasmic. O-Phospho-L-serine + 2-Oxoglutarate <=> 3-Phosphonooxypyruvate + L-Glutamate (EC 2.6.1.52), encoded by Afer_1532. KEGG R04173.
- L-Histidinol phosphate + 2-Oxoglutarate ⇌ 3-(Imidazol-4-yl)-2-oxopropyl phosphate + L-Glutamate in the cytoplasmic. L-Histidinol phosphate + 2-Oxoglutarate <=> 3-(Imidazol-4-yl)-2-oxopropyl phosphate + L-Glutamate (EC 2.6.1.9), encoded by Afer_1110. KEGG R03243.
- L-Leucine + 2-Oxoglutarate ⇌ 4-Methyl-2-oxopentanoate + L-Glutamate in the cytoplasmic. L-Leucine + 2-Oxoglutarate <=> 4-Methyl-2-oxopentanoate + L-Glutamate (EC 2.6.1.42, 2.6.1.67, 2.6.1.6), encoded by Afer_1537. KEGG R01090.
- ATP + tRNA(Glu) + L-Glutamate → Diphosphate + L-Glutamyl-tRNA(Glu) + AMP in the cytoplasmic. tRNA(Glu) + L-Glutamate + ATP => L-Glutamyl-tRNA(Glu) + Diphosphate + AMP (EC 6.1.1.17, 6.1.1.24), encoded by Afer_1528 or Afer_1528. KEGG R05578.
- NADPH + L-Glutamyl-tRNA(Glu) + H+ → NADP+ + (S)-4-Amino-5-oxopentanoate + tRNA(Glu) in the cytoplasmic. L-Glutamyl-tRNA(Glu) + NADPH + H+ => (S)-4-Amino-5-oxopentanoate + tRNA(Glu) + NADP+ (EC 1.2.1.70), encoded by Afer_0249. KEGG R04109.
- (S)-4-Amino-5-oxopentanoate → 5-Aminolevulinate in the cytoplasmic. (S)-4-Amino-5-oxopentanoate => 5-Aminolevulinate (EC 5.4.3.8), encoded by Afer_0253 or Afer_1983. KEGG R02272.
- 2 5-Aminolevulinate → 2 H2O + Porphobilinogen in the cytoplasmic. 2 5-Aminolevulinate => Porphobilinogen + 2 H2O (EC 4.2.1.24), encoded by Afer_0252. KEGG R00036.
- H2O + 4 Porphobilinogen → 4 Ammonia + Hydroxymethylbilane in the cytoplasmic. 4 Porphobilinogen + H2O => Hydroxymethylbilane + 4 Ammonia (EC 2.5.1.61), encoded by Afer_0250. KEGG R00084.
- Hydroxymethylbilane → Uroporphyrinogen III + H2O in the cytoplasmic. Hydroxymethylbilane => Uroporphyrinogen III + H2O (EC 4.2.1.75), encoded by Afer_0251. KEGG R03165.
- Uroporphyrinogen III → Coproporphyrinogen III + 4 CO2 in the cytoplasmic. Uroporphyrinogen III => Coproporphyrinogen III + 4 CO2 (EC 4.1.1.37), encoded by Afer_1830. KEGG R03197.
- 3 Oxygen + Coproporphyrinogen III → 3 Hydrogen peroxide + Coproporphyrin III in the cytoplasmic. Coproporphyrinogen III + 3 Oxygen => Coproporphyrin III + 3 Hydrogen peroxide (EC 1.3.3.15), encoded by Afer_1831. KEGG R04178.
- Fe-coproporphyrin III + 2 H+ ⇌ Fe2+ + Coproporphyrin III in the cytoplasmic. Fe-coproporphyrin III + 2 H+ <=> Coproporphyrin III + Fe2+ (EC 4.99.1.9), encoded by Afer_1519. KEGG R11329.
- Oxaloacetate + L-Glutamate ⇌ L-Aspartate + 2-Oxoglutarate in the cytoplasmic. L-Glutamate + Oxaloacetate <=> 2-Oxoglutarate + L-Aspartate, no gene assigned. KEGG R00355.
- Oxalosuccinate ⇌ CO2 + 2-Oxoglutarate in the cytoplasmic. Oxalosuccinate <=> 2-Oxoglutarate + CO2 (EC 1.1.1.42), encoded by Afer_1881. KEGG R00268.
- NADPH + L-Glutamine + 2-Oxoglutarate + H+ → NADP+ + 2 L-Glutamate in the cytoplasmic. L-Glutamine + 2-Oxoglutarate + NADPH + H+ => 2 L-Glutamate + NADP+ (EC 1.4.1.13), encoded by Afer_1987 or Afer_1450. KEGG R00114.
- N-(5'-Phospho-D-1'-ribulosylformimino)-5-amino-1-(5''-phospho-D-ribosyl)-4-imidazolecarboxamide + L-Glutamine ⇌ D-erythro-1-(Imidazol-4-yl)glycerol 3-phosphate + 1-(5'-Phosphoribosyl)-5-amino-4-imidazolecarboxamide + L-Glutamate in the cytoplasmic. N-(5'-Phospho-D-1'-ribulosylformimino)-5-amino-1-(5''-phospho-D-ribosyl)-4-imidazolecarboxamide + L-Glutamine <=> D-erythro-1-(Imidazol-4-yl)glycerol 3-phosphate + 1-(5'-Phosphoribosyl)-5-amino-4-imidazolecarboxamide + L-Glutamate (EC 4.3.2.10), encoded by Afer_1108 or Afer_1106. KEGG R04558.
- L-Glutamine + Chorismate ⇌ Anthranilate + L-Glutamate + Pyruvate in the cytoplasmic. Chorismate + L-Glutamine <=> Anthranilate + Pyruvate + L-Glutamate (EC 4.1.3.27), encoded by Afer_1103 or Afer_0086. KEGG R00986.
- 2-Oxobutanoate + Pyruvate → (S)-2-Aceto-2-hydroxybutanoate + CO2 in the cytoplasmic. Pyruvate + 2-Oxobutanoate => (S)-2-Aceto-2-hydroxybutanoate + CO2 (EC 2.2.1.6), encoded by Afer_1547 or Afer_1546 or Afer_1601. KEGG R08648.
- (S)-2-Aceto-2-hydroxybutanoate ⇌ (R)-3-Hydroxy-3-methyl-2-oxopentanoate in the cytoplasmic. (S)-2-Aceto-2-hydroxybutanoate <=> (R)-3-Hydroxy-3-methyl-2-oxopentanoate (EC 1.1.1.86, 5.4.99.3), encoded by Afer_1545. KEGG R05069.
- NADPH + (R)-3-Hydroxy-3-methyl-2-oxopentanoate + H+ → NADP+ + (R)-2,3-Dihydroxy-3-methylpentanoate in the cytoplasmic. (R)-3-Hydroxy-3-methyl-2-oxopentanoate + NADPH + H+ => (R)-2,3-Dihydroxy-3-methylpentanoate + NADP+ (EC 1.1.1.86), encoded by Afer_1545. KEGG R05068.
- (R)-2,3-Dihydroxy-3-methylpentanoate → (S)-3-Methyl-2-oxopentanoic acid + H2O in the cytoplasmic. (R)-2,3-Dihydroxy-3-methylpentanoate => (S)-3-Methyl-2-oxopentanoic acid + H2O (EC 4.2.1.9), encoded by Afer_1548. KEGG R05070.
- D-Glyceraldehyde 3-phosphate + Pyruvate → CO2 + 1-Deoxy-D-xylulose 5-phosphate in the cytoplasmic. Pyruvate + D-Glyceraldehyde 3-phosphate => 1-Deoxy-D-xylulose 5-phosphate + CO2 (EC 2.2.1.7), encoded by Afer_0479. KEGG R05636.
- NADP+ + 2-C-Methyl-D-erythritol 4-phosphate ⇌ NADPH + 1-Deoxy-D-xylulose 5-phosphate + H+ in the cytoplasmic. 2-C-Methyl-D-erythritol 4-phosphate + NADP+ <=> 1-Deoxy-D-xylulose 5-phosphate + NADPH + H+ (EC 1.1.1.267), encoded by Afer_0631. KEGG R05688.
- L-Aspartate 4-semialdehyde + Pyruvate → (2S,4S)-4-Hydroxy-2,3,4,5-tetrahydrodipicolinate + H2O in the cytoplasmic. L-Aspartate 4-semialdehyde + Pyruvate => (2S,4S)-4-Hydroxy-2,3,4,5-tetrahydrodipicolinate + H2O (EC 4.3.3.7), encoded by Afer_0646. KEGG R10147.
- (2S,4S)-4-Hydroxy-2,3,4,5-tetrahydrodipicolinate + NADPH + H+ → NADP+ + 2,3,4,5-Tetrahydrodipicolinate + H2O in the cytoplasmic. (2S,4S)-4-Hydroxy-2,3,4,5-tetrahydrodipicolinate + NADPH + H+ => 2,3,4,5-Tetrahydrodipicolinate + NADP+ + H2O (EC 1.17.1.8), encoded by Afer_0645. KEGG R04199.
- LL-2,6-Diaminoheptanedioate + 2-Oxoglutarate ⇌ 2,3,4,5-Tetrahydrodipicolinate + L-Glutamate + H2O in the cytoplasmic. LL-2,6-Diaminoheptanedioate + 2-Oxoglutarate <=> 2,3,4,5-Tetrahydrodipicolinate + L-Glutamate + H2O (EC 2.6.1.83), encoded by Afer_0939 or Afer_0659. KEGG R07613.
- (2S,4S)-4-Hydroxy-2,3,4,5-tetrahydrodipicolinate + NADH + H+ → 2,3,4,5-Tetrahydrodipicolinate + NAD+ + H2O in the cytoplasmic. (2S,4S)-4-Hydroxy-2,3,4,5-tetrahydrodipicolinate + NADH + H+ => 2,3,4,5-Tetrahydrodipicolinate + NAD+ + H2O (EC 1.17.1.8), encoded by Afer_0645. KEGG R04198.
- 2 Pyruvate → (S)-2-Acetolactate + CO2 in the cytoplasmic. 2 Pyruvate => (S)-2-Acetolactate + CO2 (EC 2.2.1.6), encoded by Afer_1546 or Afer_1547 or Afer_1601. KEGG R00226.
- (S)-2-Acetolactate ⇌ 3-Hydroxy-3-methyl-2-oxobutanoic acid in the cytoplasmic. (S)-2-Acetolactate <=> 3-Hydroxy-3-methyl-2-oxobutanoic acid (EC 1.1.1.86, 5.4.99.3), encoded by Afer_1545. KEGG R05071.
- NADPH + 3-Hydroxy-3-methyl-2-oxobutanoic acid + H+ → NADP+ + (R)-2,3-Dihydroxy-3-methylbutanoate in the cytoplasmic. 3-Hydroxy-3-methyl-2-oxobutanoic acid + NADPH + H+ => (R)-2,3-Dihydroxy-3-methylbutanoate + NADP+ (EC 1.1.1.86), encoded by Afer_1545. KEGG R04440.
- (R)-2,3-Dihydroxy-3-methylbutanoate → H2O + 3-Methyl-2-oxobutanoic acid in the cytoplasmic. (R)-2,3-Dihydroxy-3-methylbutanoate => 3-Methyl-2-oxobutanoic acid + H2O (EC 4.2.1.9), encoded by Afer_1548. KEGG R04441.
- Diphosphate + N-(5-Phospho-D-ribosyl)anthranilate ⇌ Anthranilate + 5-Phospho-alpha-D-ribose 1-diphosphate in the cytoplasmic. N-(5-Phospho-D-ribosyl)anthranilate + Diphosphate <=> Anthranilate + 5-Phospho-alpha-D-ribose 1-diphosphate (EC 2.4.2.18), encoded by Afer_1468. KEGG R01073.
- 1-(5-Phospho-D-ribosyl)-ATP + Diphosphate ⇌ ATP + 5-Phospho-alpha-D-ribose 1-diphosphate in the cytoplasmic. 1-(5-Phospho-D-ribosyl)-ATP + Diphosphate <=> ATP + 5-Phospho-alpha-D-ribose 1-diphosphate (EC 2.4.2.17), encoded by Afer_1681. KEGG R01071.
- D-erythro-1-(Imidazol-4-yl)glycerol 3-phosphate → 3-(Imidazol-4-yl)-2-oxopropyl phosphate + H2O in the cytoplasmic. D-erythro-1-(Imidazol-4-yl)glycerol 3-phosphate => 3-(Imidazol-4-yl)-2-oxopropyl phosphate + H2O (EC 4.2.1.19), encoded by Afer_1109. KEGG R03457.
- CoA + NAD+ + 2-Oxoglutarate → Succinyl-CoA + CO2 + NADH + H+ in the cytoplasmic. 2-Oxoglutarate + CoA + NAD+ => Succinyl-CoA + CO2 + NADH + H+ (EC 1.2.4.2, 2.3.1.61, 1.8.1.4), encoded by Afer_0293 or Afer_1732 or Afer_0826 or Afer_0718 or Afer_0717. KEGG R08549.
- Succinate + CoA + ATP ⇌ Succinyl-CoA + ADP + Orthophosphate in the cytoplasmic. ATP + Succinate + CoA <=> ADP + Orthophosphate + Succinyl-CoA (EC 6.2.1.5), encoded by Afer_0320 or Afer_0319. KEGG R00405.
- Isochorismate + 2-Oxoglutarate → 2-Succinyl-5-enolpyruvyl-6-hydroxy-3-cyclohexene-1-carboxylate + CO2 in the cytoplasmic. Isochorismate + 2-Oxoglutarate => 2-Succinyl-5-enolpyruvyl-6-hydroxy-3-cyclohexene-1-carboxylate + CO2 (EC 2.2.1.9), encoded by Afer_1625. KEGG R08165.
- 2-Succinyl-5-enolpyruvyl-6-hydroxy-3-cyclohexene-1-carboxylate → (1R,6R)-6-Hydroxy-2-succinylcyclohexa-2,4-diene-1-carboxylate + Pyruvate in the cytoplasmic. 2-Succinyl-5-enolpyruvyl-6-hydroxy-3-cyclohexene-1-carboxylate => (1R,6R)-6-Hydroxy-2-succinylcyclohexa-2,4-diene-1-carboxylate + Pyruvate (EC 4.2.99.20), encoded by Afer_1626. KEGG R08166.
- (1R,6R)-6-Hydroxy-2-succinylcyclohexa-2,4-diene-1-carboxylate → 2-Succinylbenzoate + H2O in the cytoplasmic. (1R,6R)-6-Hydroxy-2-succinylcyclohexa-2,4-diene-1-carboxylate => 2-Succinylbenzoate + H2O (EC 4.2.1.113), encoded by Afer_0655. KEGG R04031.
- 2-Succinylbenzoate + CoA + ATP → Diphosphate + AMP + 2-Succinylbenzoyl-CoA in the cytoplasmic. ATP + 2-Succinylbenzoate + CoA => AMP + Diphosphate + 2-Succinylbenzoyl-CoA (EC 6.2.1.26), encoded by Afer_0798 or Afer_1628 or Afer_1367. KEGG R04030.
- 2-Succinylbenzoyl-CoA → 1,4-Dihydroxy-2-naphthoyl-CoA + H2O in the cytoplasmic. 2-Succinylbenzoyl-CoA => 1,4-Dihydroxy-2-naphthoyl-CoA + H2O (EC 4.1.3.36), encoded by Afer_0255. KEGG R07263.
- 1,4-Dihydroxy-2-naphthoyl-CoA + H2O → CoA + 1,4-Dihydroxy-2-naphthoate in the cytoplasmic. 1,4-Dihydroxy-2-naphthoyl-CoA + H2O => 1,4-Dihydroxy-2-naphthoate + CoA (EC 3.1.2.28), no gene assigned. KEGG R07262.
- all-trans-Nonaprenyl diphosphate + 1,4-Dihydroxy-2-naphthoate → Diphosphate + CO2 + demethylmenaquinol-9 in the cytoplasmic. all-trans-Polyprenyl diphosphate + 1,4-Dihydroxy-2-naphthoate => Demethylmenaquinol + Diphosphate + CO2 (EC 2.5.1.74), encoded by Afer_1627. KEGG R10757.
- demethylmenaquinol-9 + S-Adenosyl-L-methionine → Menaquinol-9 + S-Adenosyl-L-homocysteine in the cytoplasmic. Demethylmenaquinol + S-Adenosyl-L-methionine => Menaquinol + S-Adenosyl-L-homocysteine (EC 2.1.1.163), encoded by Afer_0842. KEGG R09736.
- L-Aspartate + L-Citrulline + ATP → Diphosphate + N-(L-Arginino)succinate + AMP in the cytoplasmic. ATP + L-Citrulline + L-Aspartate => AMP + Diphosphate + N-(L-Arginino)succinate (EC 6.3.4.5), encoded by Afer_1659. KEGG R01954.
- L-Aspartate + ATP + 1-(5-Phospho-D-ribosyl)-5-amino-4-imidazolecarboxylate → ADP + 1-(5'-Phosphoribosyl)-5-amino-4-(N-succinocarboxamide)-imidazole + Orthophosphate in the cytoplasmic. ATP + 1-(5-Phospho-D-ribosyl)-5-amino-4-imidazolecarboxylate + L-Aspartate => ADP + Orthophosphate + 1-(5'-Phosphoribosyl)-5-amino-4-(N-succinocarboxamide)-imidazole (EC 6.3.2.6), encoded by Afer_1955. KEGG R04591.
- L-Aspartate → beta-Alanine + CO2 in the cytoplasmic. L-Aspartate => beta-Alanine + CO2 (EC 4.1.1.15, 4.1.1.11), encoded by Afer_1640. KEGG R00489.
- beta-Alanine + (R)-Pantoate + ATP → Diphosphate + Pantothenate + AMP in the cytoplasmic. ATP + (R)-Pantoate + beta-Alanine => AMP + Diphosphate + Pantothenate (EC 6.3.2.1), encoded by Afer_1908. KEGG R02473.
- L-Aspartate + ATP → ADP + 4-Phospho-L-aspartate in the cytoplasmic. ATP + L-Aspartate => ADP + 4-Phospho-L-aspartate (EC 2.7.2.4), encoded by Afer_0111. KEGG R00480.
- NADP+ + L-Aspartate 4-semialdehyde + Orthophosphate ⇌ NADPH + H+ + 4-Phospho-L-aspartate in the cytoplasmic. L-Aspartate 4-semialdehyde + Orthophosphate + NADP+ <=> 4-Phospho-L-aspartate + NADPH + H+ (EC 1.2.1.11), encoded by Afer_0112. KEGG R02291.
- NAD+ + 3-Phospho-D-glycerate ⇌ 3-Phosphonooxypyruvate + NADH + H+ in the cytoplasmic. 3-Phospho-D-glycerate + NAD+ <=> 3-Phosphonooxypyruvate + NADH + H+ (EC 1.1.1.95), encoded by Afer_1530. KEGG R01513.
- Prephenate ⇌ Phenylpyruvate + CO2 + H2O in the cytoplasmic. Prephenate <=> Phenylpyruvate + H2O + CO2 (EC 4.2.1.91, 4.2.1.51), encoded by Afer_0097. KEGG R01373.